One subsystem of Faecalibacterium_SEED_model (itsamit/Type-2-diabetes), a genome-scale metabolic model of an organism or community that the file does not name: 9 reactions and 5 genes.
The model file names no subsystems; reactions are grouped by the subsystem or pathway that their identifiers have in BiGG, VMH, KEGG or MetaCyc, so a group may be only a fragment of its pathway.

1. D ribulose 5 phosphate formate lyase L 3 4 dihydroxybutan 2 one 4 phosphate forming, EC 4.1.99.12
   D-Ribulose5-phosphate → Formate + H+ + 3-4-dihydroxy-2-butanone4-phosphate  (cytosol_0)
   Genes: (fig|6666666.1102738.peg.2870) and (fig|6666666.1102738.peg.2870)

2. 5 amino 6 D ribitylaminouracil butanedionetransferase, EC 2.5.1.78
   4--1-D-Ribitylamino-5-aminouracil + 3-4-dihydroxy-2-butanone4-phosphate ⇌ 2 H2O + Phosphate + H+ + 6-7-Dimethyl-8--1-D-ribityllumazine  (cytosol_0)
   Genes: fig|6666666.1102738.peg.2871

3. 6 7 Dimethyl 8 1 D ribityllumazine 6 7 dimethyl 8 1 D ribityllumazine 2 3 butanediyltransferase, EC 2.5.1.9
   H+ + 2 6-7-Dimethyl-8--1-D-ribityllumazine → Riboflavin + 4--1-D-Ribitylamino-5-aminouracil  (cytosol_0)
   Genes: fig|6666666.1102738.peg.2869

4. ATP:riboflavin 5'-phosphotransferase, EC 2.7.1.26
   ATP + Riboflavin ⇌ ADP + FMN + H+  (cytosol_0)
   Genes: (fig|6666666.1102738.peg.2202) and (fig|6666666.1102738.peg.2202)

5. ATP:FMN adenylyltransferase, EC 2.7.7.2
   ATP + FMN → PPi + FAD  (cytosol_0)
   Genes: (fig|6666666.1102738.peg.2202) and (fig|6666666.1102738.peg.2202)

6. GTP 7 8 8 9 dihydrolase diphosphate forming, EC 3.5.4.25
   3 H2O + GTP → PPi + Formate + 3 H+ + 2,5-Diamino-6-(5'-phosphoribosylamino)-4-pyrimidineone  (cytosol_0)
   Genes: fig|6666666.1102738.peg.2870

7. 2 5 Diamino 6 hydroxy 4 5 phosphoribosylamino pyrimidine 2 aminohydrolase, EC 3.5.4.26
   H2O + H+ + 2,5-Diamino-6-(5'-phosphoribosylamino)-4-pyrimidineone → NH3 + 5-Amino-6--5-phosphoribosylaminouracil  (cytosol_0)
   Genes: (fig|6666666.1102738.peg.2868) and (fig|6666666.1102738.peg.2868)

8. 5-amino-6-(5-phosphoribitylamino)uracil:NADP+ 1'-oxidoreductase, EC 1.1.1.193
   NADP + 5-Amino-6--5-phosphoribitylaminouracil ⇌ NADPH + H+ + 5-Amino-6--5-phosphoribosylaminouracil  (cytosol_0)
   Genes: fig|6666666.1102738.peg.2868 or fig|6666666.1102738.peg.2868

9. pyrimidine phosphatase, EC 3.1.3.-, 3.1.3.104
   H2O + 5-Amino-6--5-phosphoribitylaminouracil → Phosphate + 4--1-D-Ribitylamino-5-aminouracil  (cytosol_0)
   Genes: unknown gene

Genes: fig|6666666.1102738.peg.2870, fig|6666666.1102738.peg.2202, fig|6666666.1102738.peg.2871, fig|6666666.1102738.peg.2869, fig|6666666.1102738.peg.2868

Subsystem: Riboflavin metabolism